# Metabolic pathways - Salmonella enterica subsp. enterica serovar Enteritidis EC20090332 (part 1 of 10)
KEGG pathway senv01100
Organism: Salmonella enterica subsp. enterica serovar Enteritidis EC20090332 (Prokaryotes > Bacteria > Enterobacteria > Salmonella)
Projected from a reference pathway through KEGG orthologs, so not all of it need apply to this organism.
Class: Pathway map

Fatty acid biosynthesis, elongation (module M00083, complete in this genome):
1) Acetyl-[acyl-carrier protein] + Malonyl-[acyl-carrier protein] <=> Acetoacetyl-[acp]. Acetyl-[acyl-carrier protein] + Malonyl-[acyl-carrier protein] <=> Acetoacetyl-[acp] + CO2 + Acyl-carrier protein (R04355, EC 2.3.1.179, 2.3.1.41). Catalysed by 3-oxoacyl-[acyl-carrier-protein] synthase I: AU39_11950; 3-oxoacyl-[acyl-carrier-protein] synthase II: AU39_09595.
2) Acetoacetyl-[acp] <=> (3R)-3-Hydroxybutanoyl-[acyl-carrier protein]. (3R)-3-Hydroxybutanoyl-[acyl-carrier protein] + NADP+ <=> Acetoacetyl-[acp] + NADPH + H+ (R04533, EC 1.1.1.100). Catalysed by 3-oxoacyl-[acyl-carrier protein] reductase: fabG (AU39_09605).
3) (3R)-3-Hydroxybutanoyl-[acyl-carrier protein] <=> But-2-enoyl-[acyl-carrier protein]. (3R)-3-Hydroxybutanoyl-[acyl-carrier protein] <=> But-2-enoyl-[acyl-carrier protein] + H2O (R04428, EC 4.2.1.59). Catalysed by 3-hydroxyacyl-[acyl-carrier protein] dehydratase / trans-2-decenoyl-[acyl-carrier protein] isomerase: AU39_04805; 3-hydroxyacyl-[acyl-carrier-protein] dehydratase: AU39_01160.
4) But-2-enoyl-[acyl-carrier protein] <=> Butyryl-[acp]. Butyryl-[acp] + NAD+ <=> But-2-enoyl-[acyl-carrier protein] + NADH + H+ (R04429, EC 1.3.1.9). Catalysed by enoyl-[acyl-carrier protein] reductase I: AU39_06875. Alternatively: Butyryl-[acp] + NADP+ <=> But-2-enoyl-[acyl-carrier protein] + NADPH + H+ (R04430, EC 1.3.1.10). Catalysed by enoyl-[acyl-carrier protein] reductase I: AU39_06875.
5) Butyryl-[acp] + Malonyl-[acyl-carrier protein] <=> 3-Oxohexanoyl-[acp]. Butyryl-[acp] + Malonyl-[acyl-carrier protein] <=> 3-Oxohexanoyl-[acp] + CO2 + Acyl-carrier protein (R04952, EC 2.3.1.179, 2.3.1.41). Catalysed by 3-oxoacyl-[acyl-carrier-protein] synthase I: AU39_11950; 3-oxoacyl-[acyl-carrier-protein] synthase II: AU39_09595.
6) 3-Oxohexanoyl-[acp] <=> (3R)-3-Hydroxyhexanoyl-[acyl-carrier protein]. (3R)-3-Hydroxyhexanoyl-[acyl-carrier protein] + NADP+ <=> 3-Oxohexanoyl-[acp] + NADPH + H+ (R04953, EC 1.1.1.100). Catalysed by 3-oxoacyl-[acyl-carrier protein] reductase: fabG.
7) (3R)-3-Hydroxyhexanoyl-[acyl-carrier protein] <=> trans-Hex-2-enoyl-[acp]. (3R)-3-Hydroxyhexanoyl-[acyl-carrier protein] <=> trans-Hex-2-enoyl-[acp] + H2O (R04954, EC 4.2.1.59). Catalysed by 3-hydroxyacyl-[acyl-carrier protein] dehydratase / trans-2-decenoyl-[acyl-carrier protein] isomerase: AU39_04805; 3-hydroxyacyl-[acyl-carrier-protein] dehydratase: AU39_01160.
8) trans-Hex-2-enoyl-[acp] <=> Hexanoyl-[acp]. Hexanoyl-[acp] + NAD+ <=> trans-Hex-2-enoyl-[acp] + NADH + H+ (R04955, EC 1.3.1.9). Catalysed by enoyl-[acyl-carrier protein] reductase I: AU39_06875. Alternatively: Hexanoyl-[acp] + NADP+ <=> trans-Hex-2-enoyl-[acp] + NADPH + H+ (R04956, EC 1.3.1.10). Catalysed by enoyl-[acyl-carrier protein] reductase I: AU39_06875.
9) Hexanoyl-[acp] + Malonyl-[acyl-carrier protein] <=> 3-Oxooctanoyl-[acp]. Hexanoyl-[acp] + Malonyl-[acyl-carrier protein] <=> 3-Oxooctanoyl-[acp] + CO2 + Acyl-carrier protein (R04957, EC 2.3.1.179, 2.3.1.41). Catalysed by 3-oxoacyl-[acyl-carrier-protein] synthase I: AU39_11950; 3-oxoacyl-[acyl-carrier-protein] synthase II: AU39_09595.
10) 3-Oxooctanoyl-[acp] <=> (3R)-3-Hydroxyoctanoyl-[acyl-carrier protein]. (3R)-3-Hydroxyoctanoyl-[acyl-carrier protein] + NADP+ <=> 3-Oxooctanoyl-[acp] + NADPH + H+ (R04536, EC 1.1.1.100). Catalysed by 3-oxoacyl-[acyl-carrier protein] reductase: fabG.
11) (3R)-3-Hydroxyoctanoyl-[acyl-carrier protein] <=> trans-Oct-2-enoyl-[acp]. (3R)-3-Hydroxyoctanoyl-[acyl-carrier protein] <=> trans-Oct-2-enoyl-[acp] + H2O (R04537, EC 4.2.1.59). Catalysed by 3-hydroxyacyl-[acyl-carrier protein] dehydratase / trans-2-decenoyl-[acyl-carrier protein] isomerase: AU39_04805; 3-hydroxyacyl-[acyl-carrier-protein] dehydratase: AU39_01160.
12) trans-Oct-2-enoyl-[acp] <=> Octanoyl-[acp]. Octanoyl-[acp] + NAD+ <=> trans-Oct-2-enoyl-[acp] + NADH + H+ (R04958, EC 1.3.1.9). Catalysed by enoyl-[acyl-carrier protein] reductase I: AU39_06875. Alternatively: Octanoyl-[acp] + NADP+ <=> trans-Oct-2-enoyl-[acp] + NADPH + H+ (R04959, EC 1.3.1.10). Catalysed by enoyl-[acyl-carrier protein] reductase I: AU39_06875.
13) Octanoyl-[acp] + Malonyl-[acyl-carrier protein] <=> 3-Oxodecanoyl-[acp]. Octanoyl-[acp] + Malonyl-[acyl-carrier protein] <=> 3-Oxodecanoyl-[acp] + CO2 + Acyl-carrier protein (R04960, EC 2.3.1.179, 2.3.1.41). Catalysed by 3-oxoacyl-[acyl-carrier-protein] synthase I: AU39_11950; 3-oxoacyl-[acyl-carrier-protein] synthase II: AU39_09595.
14) 3-Oxodecanoyl-[acp] <=> (3R)-3-Hydroxydecanoyl-[acyl-carrier protein]. (3R)-3-Hydroxydecanoyl-[acyl-carrier protein] + NADP+ <=> 3-Oxodecanoyl-[acp] + NADPH (R04534, EC 1.1.1.100). Catalysed by 3-oxoacyl-[acyl-carrier protein] reductase: fabG.
15) (3R)-3-Hydroxydecanoyl-[acyl-carrier protein] <=> trans-Dec-2-enoyl-[acp]. (3R)-3-Hydroxydecanoyl-[acyl-carrier protein] <=> trans-Dec-2-enoyl-[acp] + H2O (R04535, EC 4.2.1.59). Catalysed by 3-hydroxyacyl-[acyl-carrier protein] dehydratase / trans-2-decenoyl-[acyl-carrier protein] isomerase: AU39_04805; 3-hydroxyacyl-[acyl-carrier-protein] dehydratase: AU39_01160.
16) trans-Dec-2-enoyl-[acp] <=> Decanoyl-[acp]. Decanoyl-[acp] + NAD+ <=> trans-Dec-2-enoyl-[acp] + NADH + H+ (R04961, EC 1.3.1.9). Catalysed by enoyl-[acyl-carrier protein] reductase I: AU39_06875. Alternatively: Decanoyl-[acp] + NADP+ <=> trans-Dec-2-enoyl-[acp] + NADPH + H+ (R04962, EC 1.3.1.10). Catalysed by enoyl-[acyl-carrier protein] reductase I: AU39_06875.
17) Decanoyl-[acp] + Malonyl-[acyl-carrier protein] <=> 3-Oxododecanoyl-[acp]. Decanoyl-[acp] + Malonyl-[acyl-carrier protein] <=> 3-Oxododecanoyl-[acp] + CO2 + Acyl-carrier protein (R04963, EC 2.3.1.179, 2.3.1.41). Catalysed by 3-oxoacyl-[acyl-carrier-protein] synthase I: AU39_11950; 3-oxoacyl-[acyl-carrier-protein] synthase II: AU39_09595.
18) 3-Oxododecanoyl-[acp] <=> (3R)-3-Hydroxydodecanoyl-[acyl-carrier protein]. (3R)-3-Hydroxydodecanoyl-[acyl-carrier protein] + NADP+ <=> 3-Oxododecanoyl-[acp] + NADPH + H+ (R04964, EC 1.1.1.100). Catalysed by 3-oxoacyl-[acyl-carrier protein] reductase: fabG.
19) (3R)-3-Hydroxydodecanoyl-[acyl-carrier protein] <=> trans-Dodec-2-enoyl-[acp]. (3R)-3-Hydroxydodecanoyl-[acyl-carrier protein] <=> trans-Dodec-2-enoyl-[acp] + H2O (R04965, EC 4.2.1.59). Catalysed by 3-hydroxyacyl-[acyl-carrier protein] dehydratase / trans-2-decenoyl-[acyl-carrier protein] isomerase: AU39_04805; 3-hydroxyacyl-[acyl-carrier-protein] dehydratase: AU39_01160.
20) trans-Dodec-2-enoyl-[acp] <=> Dodecanoyl-[acyl-carrier protein]. Dodecanoyl-[acyl-carrier protein] + NAD+ <=> trans-Dodec-2-enoyl-[acp] + NADH + H+ (R04724, EC 1.3.1.9). Catalysed by enoyl-[acyl-carrier protein] reductase I: AU39_06875. Alternatively: Dodecanoyl-[acyl-carrier protein] + NADP+ <=> trans-Dodec-2-enoyl-[acp] + NADPH + H+ (R04725, EC 1.3.1.10). Catalysed by enoyl-[acyl-carrier protein] reductase I: AU39_06875.
21) Dodecanoyl-[acyl-carrier protein] + Malonyl-[acyl-carrier protein] <=> 3-Oxotetradecanoyl-[acp]. Dodecanoyl-[acyl-carrier protein] + Malonyl-[acyl-carrier protein] <=> 3-Oxotetradecanoyl-[acp] + CO2 + Acyl-carrier protein (R04726, EC 2.3.1.179, 2.3.1.41). Catalysed by 3-oxoacyl-[acyl-carrier-protein] synthase I: AU39_11950; 3-oxoacyl-[acyl-carrier-protein] synthase II: AU39_09595.
22) 3-Oxotetradecanoyl-[acp] <=> (3R)-3-Hydroxytetradecanoyl-[acyl-carrier protein]. (3R)-3-Hydroxytetradecanoyl-[acyl-carrier protein] + NADP+ <=> 3-Oxotetradecanoyl-[acp] + NADPH + H+ (R04566, EC 1.1.1.100). Catalysed by 3-oxoacyl-[acyl-carrier protein] reductase: fabG.
23) (3R)-3-Hydroxytetradecanoyl-[acyl-carrier protein] <=> trans-Tetradec-2-enoyl-[acp]. (3R)-3-Hydroxytetradecanoyl-[acyl-carrier protein] <=> trans-Tetradec-2-enoyl-[acp] + H2O (R04568, EC 4.2.1.59). Catalysed by 3-hydroxyacyl-[acyl-carrier protein] dehydratase / trans-2-decenoyl-[acyl-carrier protein] isomerase: AU39_04805; 3-hydroxyacyl-[acyl-carrier-protein] dehydratase: AU39_01160.
24) trans-Tetradec-2-enoyl-[acp] <=> Tetradecanoyl-[acp]. Tetradecanoyl-[acp] + NAD+ <=> trans-Tetradec-2-enoyl-[acp] + NADH + H+ (R04966, EC 1.3.1.9). Catalysed by enoyl-[acyl-carrier protein] reductase I: AU39_06875. Alternatively: Tetradecanoyl-[acp] + NADP+ <=> trans-Tetradec-2-enoyl-[acp] + NADPH + H+ (R04967, EC 1.3.1.10). Catalysed by enoyl-[acyl-carrier protein] reductase I: AU39_06875.
25) Tetradecanoyl-[acp] + Malonyl-[acyl-carrier protein] <=> 3-Oxohexadecanoyl-[acp]. Tetradecanoyl-[acp] + Malonyl-[acyl-carrier protein] <=> 3-Oxohexadecanoyl-[acp] + CO2 + Acyl-carrier protein (R04968, EC 2.3.1.179, 2.3.1.41). Catalysed by 3-oxoacyl-[acyl-carrier-protein] synthase I: AU39_11950; 3-oxoacyl-[acyl-carrier-protein] synthase II: AU39_09595.
26) 3-Oxohexadecanoyl-[acp] <=> (3R)-3-Hydroxypalmitoyl-[acyl-carrier protein]. (3R)-3-Hydroxypalmitoyl-[acyl-carrier protein] + NADP+ <=> 3-Oxohexadecanoyl-[acp] + NADPH + H+ (R04543, EC 1.1.1.100). Catalysed by 3-oxoacyl-[acyl-carrier protein] reductase: fabG.
27) (3R)-3-Hydroxypalmitoyl-[acyl-carrier protein] <=> trans-Hexadec-2-enoyl-[acp]. (3R)-3-Hydroxypalmitoyl-[acyl-carrier protein] <=> trans-Hexadec-2-enoyl-[acp] + H2O (R04544, EC 4.2.1.59). Catalysed by 3-hydroxyacyl-[acyl-carrier protein] dehydratase / trans-2-decenoyl-[acyl-carrier protein] isomerase: AU39_04805; 3-hydroxyacyl-[acyl-carrier-protein] dehydratase: AU39_01160.
28) trans-Hexadec-2-enoyl-[acp] <=> Hexadecanoyl-[acp]. Hexadecanoyl-[acp] + NAD+ <=> trans-Hexadec-2-enoyl-[acp] + NADH + H+ (R04969, EC 1.3.1.9). Catalysed by enoyl-[acyl-carrier protein] reductase I: AU39_06875. Alternatively: Hexadecanoyl-[acp] + NADP+ <=> trans-Hexadec-2-enoyl-[acp] + NADPH + H+ (R04970, EC 1.3.1.10). Catalysed by enoyl-[acyl-carrier protein] reductase I: AU39_06875.

beta-Oxidation (module M00087, complete in this genome):
1) Palmitoyl-CoA <=> trans-Hexadec-2-enoyl-CoA. Palmitoyl-CoA + FAD <=> trans-Hexadec-2-enoyl-CoA + FADH2 (R01279, EC 1.3.8.7, 1.3.99.-). Catalysed by acyl-CoA dehydrogenase: AU39_04160; acyl-CoA dehydrogenase: fadE (AU39_01485).
2) trans-Hexadec-2-enoyl-CoA <=> (S)-3-Hydroxyhexadecanoyl-CoA. (S)-3-Hydroxyhexadecanoyl-CoA <=> trans-Hexadec-2-enoyl-CoA + H2O (R04738, EC 4.2.1.17). Catalysed by 3-hydroxyacyl-CoA dehydrogenase / enoyl-CoA hydratase / 3-hydroxybutyryl-CoA epimerase: fadJ (AU39_12000); 3-hydroxyacyl-CoA dehydrogenase / enoyl-CoA hydratase / 3-hydroxybutyryl-CoA epimerase / enoyl-CoA isomerase: fadB (AU39_19540).
3) (S)-3-Hydroxyhexadecanoyl-CoA <=> 3-Oxopalmitoyl-CoA. (S)-3-Hydroxyhexadecanoyl-CoA + NAD+ <=> 3-Oxopalmitoyl-CoA + NADH + H+ (R04737, EC 1.1.1.35). Catalysed by 3-hydroxyacyl-CoA dehydrogenase / enoyl-CoA hydratase / 3-hydroxybutyryl-CoA epimerase: fadJ; 3-hydroxyacyl-CoA dehydrogenase / enoyl-CoA hydratase / 3-hydroxybutyryl-CoA epimerase / enoyl-CoA isomerase: fadB.
4) 3-Oxopalmitoyl-CoA <=> Tetradecanoyl-CoA + Acetyl-CoA. Tetradecanoyl-CoA + Acetyl-CoA <=> CoA + 3-Oxopalmitoyl-CoA (R03991, EC 2.3.1.16). Catalysed by acetyl-CoA acyltransferase: fadI (AU39_12005), fadA (AU39_19535).
5) Tetradecanoyl-CoA <=> trans-Tetradec-2-enoyl-CoA. Tetradecanoyl-CoA + FAD <=> trans-Tetradec-2-enoyl-CoA + FADH2 (R03990, EC 1.3.8.7, 1.3.99.-). Catalysed by acyl-CoA dehydrogenase: AU39_04160; acyl-CoA dehydrogenase: fadE.
6) trans-Tetradec-2-enoyl-CoA <=> (S)-3-Hydroxytetradecanoyl-CoA. (S)-3-Hydroxytetradecanoyl-CoA <=> trans-Tetradec-2-enoyl-CoA + H2O (R04740, EC 4.2.1.17). Catalysed by 3-hydroxyacyl-CoA dehydrogenase / enoyl-CoA hydratase / 3-hydroxybutyryl-CoA epimerase: fadJ; 3-hydroxyacyl-CoA dehydrogenase / enoyl-CoA hydratase / 3-hydroxybutyryl-CoA epimerase / enoyl-CoA isomerase: fadB.
7) (S)-3-Hydroxytetradecanoyl-CoA <=> 3-Oxotetradecanoyl-CoA. (S)-3-Hydroxytetradecanoyl-CoA + NAD+ <=> 3-Oxotetradecanoyl-CoA + NADH (R04739, EC 1.1.1.35). Catalysed by 3-hydroxyacyl-CoA dehydrogenase / enoyl-CoA hydratase / 3-hydroxybutyryl-CoA epimerase: fadJ; 3-hydroxyacyl-CoA dehydrogenase / enoyl-CoA hydratase / 3-hydroxybutyryl-CoA epimerase / enoyl-CoA isomerase: fadB.
8) 3-Oxotetradecanoyl-CoA <=> Lauroyl-CoA + Acetyl-CoA. Lauroyl-CoA + Acetyl-CoA <=> CoA + 3-Oxotetradecanoyl-CoA (R03858, EC 2.3.1.16). Catalysed by acetyl-CoA acyltransferase: fadI, fadA.
9) Lauroyl-CoA <=> 2-trans-Dodecenoyl-CoA. Lauroyl-CoA + FAD <=> 2-trans-Dodecenoyl-CoA + FADH2 (R03857, EC 1.3.8.7, 1.3.99.-). Catalysed by acyl-CoA dehydrogenase: AU39_04160; acyl-CoA dehydrogenase: fadE.
10) 2-trans-Dodecenoyl-CoA <=> (S)-3-Hydroxydodecanoyl-CoA. (S)-3-Hydroxydodecanoyl-CoA <=> 2-trans-Dodecenoyl-CoA + H2O (R04170, EC 4.2.1.17). Catalysed by 3-hydroxyacyl-CoA dehydrogenase / enoyl-CoA hydratase / 3-hydroxybutyryl-CoA epimerase: fadJ; 3-hydroxyacyl-CoA dehydrogenase / enoyl-CoA hydratase / 3-hydroxybutyryl-CoA epimerase / enoyl-CoA isomerase: fadB.
11) (S)-3-Hydroxydodecanoyl-CoA <=> 3-Oxododecanoyl-CoA. (S)-3-Hydroxydodecanoyl-CoA + NAD+ <=> 3-Oxododecanoyl-CoA + NADH + H+ (R04741, EC 1.1.1.35). Catalysed by 3-hydroxyacyl-CoA dehydrogenase / enoyl-CoA hydratase / 3-hydroxybutyryl-CoA epimerase: fadJ; 3-hydroxyacyl-CoA dehydrogenase / enoyl-CoA hydratase / 3-hydroxybutyryl-CoA epimerase / enoyl-CoA isomerase: fadB.
12) 3-Oxododecanoyl-CoA <=> Decanoyl-CoA + Acetyl-CoA. Decanoyl-CoA + Acetyl-CoA <=> CoA + 3-Oxododecanoyl-CoA (R04742, EC 2.3.1.16). Catalysed by acetyl-CoA acyltransferase: fadI, fadA.
13) Decanoyl-CoA <=> trans-Dec-2-enoyl-CoA. Decanoyl-CoA + FAD <=> trans-Dec-2-enoyl-CoA + FADH2 (R04754, EC 1.3.8.7, 1.3.99.-). Catalysed by acyl-CoA dehydrogenase: AU39_04160; acyl-CoA dehydrogenase: fadE.
14) trans-Dec-2-enoyl-CoA <=> (S)-Hydroxydecanoyl-CoA. (S)-Hydroxydecanoyl-CoA <=> trans-Dec-2-enoyl-CoA + H2O (R04744, EC 4.2.1.17). Catalysed by 3-hydroxyacyl-CoA dehydrogenase / enoyl-CoA hydratase / 3-hydroxybutyryl-CoA epimerase: fadJ; 3-hydroxyacyl-CoA dehydrogenase / enoyl-CoA hydratase / 3-hydroxybutyryl-CoA epimerase / enoyl-CoA isomerase: fadB.
15) (S)-Hydroxydecanoyl-CoA <=> 3-Oxodecanoyl-CoA. Reaction R04743. No gene is listed for this step.
16) 3-Oxodecanoyl-CoA <=> Octanoyl-CoA + Acetyl-CoA. Octanoyl-CoA + Acetyl-CoA <=> CoA + 3-Oxodecanoyl-CoA (R03778, EC 2.3.1.16). Catalysed by acetyl-CoA acyltransferase: fadI, fadA.
17) Octanoyl-CoA <=> trans-Oct-2-enoyl-CoA. Octanoyl-CoA + FAD <=> trans-Oct-2-enoyl-CoA + FADH2 (R03777, EC 1.3.8.7, 1.3.99.-). Catalysed by acyl-CoA dehydrogenase: AU39_04160; acyl-CoA dehydrogenase: fadE.
18) trans-Oct-2-enoyl-CoA <=> (S)-3-Hydroxyoctanoyl-CoA. (S)-3-Hydroxyoctanoyl-CoA <=> trans-Oct-2-enoyl-CoA + H2O (R04746, EC 4.2.1.17). Catalysed by 3-hydroxyacyl-CoA dehydrogenase / enoyl-CoA hydratase / 3-hydroxybutyryl-CoA epimerase: fadJ; 3-hydroxyacyl-CoA dehydrogenase / enoyl-CoA hydratase / 3-hydroxybutyryl-CoA epimerase / enoyl-CoA isomerase: fadB.
19) (S)-3-Hydroxyoctanoyl-CoA <=> 3-Oxooctanoyl-CoA. (S)-3-Hydroxyoctanoyl-CoA + NAD+ <=> 3-Oxooctanoyl-CoA + NADH + H+ (R04745, EC 1.1.1.35). Catalysed by 3-hydroxyacyl-CoA dehydrogenase / enoyl-CoA hydratase / 3-hydroxybutyryl-CoA epimerase: fadJ; 3-hydroxyacyl-CoA dehydrogenase / enoyl-CoA hydratase / 3-hydroxybutyryl-CoA epimerase / enoyl-CoA isomerase: fadB.
20) 3-Oxooctanoyl-CoA <=> Hexanoyl-CoA + Acetyl-CoA. Hexanoyl-CoA + Acetyl-CoA <=> CoA + 3-Oxooctanoyl-CoA (R04747, EC 2.3.1.16). Catalysed by acetyl-CoA acyltransferase: fadI, fadA.
21) Hexanoyl-CoA <=> trans-Hex-2-enoyl-CoA. Hexanoyl-CoA + FAD <=> trans-Hex-2-enoyl-CoA + FADH2 (R04751, EC 1.3.8.7, 1.3.99.-). Catalysed by acyl-CoA dehydrogenase: AU39_04160; acyl-CoA dehydrogenase: fadE.
22) trans-Hex-2-enoyl-CoA <=> (S)-Hydroxyhexanoyl-CoA. (S)-Hydroxyhexanoyl-CoA <=> trans-Hex-2-enoyl-CoA + H2O (R04749, EC 4.2.1.17). Catalysed by 3-hydroxyacyl-CoA dehydrogenase / enoyl-CoA hydratase / 3-hydroxybutyryl-CoA epimerase: fadJ; 3-hydroxyacyl-CoA dehydrogenase / enoyl-CoA hydratase / 3-hydroxybutyryl-CoA epimerase / enoyl-CoA isomerase: fadB.
23) (S)-Hydroxyhexanoyl-CoA <=> 3-Oxohexanoyl-CoA. (S)-Hydroxyhexanoyl-CoA + NAD+ <=> 3-Oxohexanoyl-CoA + NADH + H+ (R04748, EC 1.1.1.35). Catalysed by 3-hydroxyacyl-CoA dehydrogenase / enoyl-CoA hydratase / 3-hydroxybutyryl-CoA epimerase: fadJ; 3-hydroxyacyl-CoA dehydrogenase / enoyl-CoA hydratase / 3-hydroxybutyryl-CoA epimerase / enoyl-CoA isomerase: fadB.
24) 3-Oxohexanoyl-CoA <=> Butanoyl-CoA + Acetyl-CoA. Acetyl-CoA + Butanoyl-CoA <=> CoA + 3-Oxohexanoyl-CoA (R01177, EC 2.3.1.16, 2.3.1.9). Catalysed by acetyl-CoA C-acetyltransferase: AU39_14545; acetyl-CoA acyltransferase: fadI, fadA.
25) Butanoyl-CoA <=> Crotonoyl-CoA. Butanoyl-CoA + FAD <=> FADH2 + Crotonoyl-CoA (R01175, EC 1.3.8.7, 1.3.99.-). Catalysed by acyl-CoA dehydrogenase: AU39_04160; acyl-CoA dehydrogenase: fadE.
26) Crotonoyl-CoA <=> (S)-3-Hydroxybutanoyl-CoA. (S)-3-Hydroxybutanoyl-CoA <=> Crotonoyl-CoA + H2O (R03026, EC 4.2.1.17). Catalysed by 3-hydroxyacyl-CoA dehydrogenase / enoyl-CoA hydratase / 3-hydroxybutyryl-CoA epimerase: fadJ; 3-hydroxyacyl-CoA dehydrogenase / enoyl-CoA hydratase / 3-hydroxybutyryl-CoA epimerase / enoyl-CoA isomerase: fadB.
27) (S)-3-Hydroxybutanoyl-CoA <=> Acetoacetyl-CoA. (S)-3-Hydroxybutanoyl-CoA + NAD+ <=> Acetoacetyl-CoA + NADH + H+ (R01975, EC 1.1.1.35). Catalysed by 3-hydroxyacyl-CoA dehydrogenase / enoyl-CoA hydratase / 3-hydroxybutyryl-CoA epimerase: fadJ; 3-hydroxyacyl-CoA dehydrogenase / enoyl-CoA hydratase / 3-hydroxybutyryl-CoA epimerase / enoyl-CoA isomerase: fadB.
28) Acetoacetyl-CoA <=> Acetyl-CoA. 2 Acetyl-CoA <=> CoA + Acetoacetyl-CoA (R00238, EC 2.3.1.16, 2.3.1.9). Catalysed by acetyl-CoA C-acetyltransferase: AU39_14545; acetyl-CoA acyltransferase: fadI, fadA.

Tetrahydrofolate biosynthesis, GTP => THF (module M00126, complete in this genome):
1) GTP <=> Formamidopyrimidine nucleoside triphosphate. GTP + H2O <=> Formamidopyrimidine nucleoside triphosphate (R00428, EC 3.5.4.16). Catalysed by GTP cyclohydrolase IA: folE (AU39_11060).
2) Formamidopyrimidine nucleoside triphosphate <=> 2,5-Diaminopyrimidine nucleoside triphosphate. Formamidopyrimidine nucleoside triphosphate + H2O <=> 2,5-Diaminopyrimidine nucleoside triphosphate + Formate (R05046, EC 3.5.4.16). Catalysed by GTP cyclohydrolase IA: folE.
3) 2,5-Diaminopyrimidine nucleoside triphosphate <=> 2,5-Diamino-6-(5'-triphosphoryl-3',4'-trihydroxy-2'-oxopentyl)-amino-4-oxopyrimidine (R05048, EC 3.5.4.16). Catalysed by GTP cyclohydrolase IA: folE.
4) 2,5-Diamino-6-(5'-triphosphoryl-3',4'-trihydroxy-2'-oxopentyl)-amino-4-oxopyrimidine <=> 7,8-Dihydroneopterin 3'-triphosphate. 7,8-Dihydroneopterin 3'-triphosphate + H2O <=> 2,5-Diamino-6-(5'-triphosphoryl-3',4'-trihydroxy-2'-oxopentyl)-amino-4-oxopyrimidine (R04639, EC 3.5.4.16). Catalysed by GTP cyclohydrolase IA: folE.
5) 7,8-Dihydroneopterin 3'-triphosphate <=> Dihydroneopterin phosphate. 7,8-Dihydroneopterin 3'-triphosphate + H2O <=> Dihydroneopterin phosphate + Diphosphate (R04638, EC 3.6.1.67). Catalysed by dihydroneopterin triphosphate diphosphatase: nudB (AU39_05700).
6) Dihydroneopterin phosphate <=> 7,8-Dihydroneopterin. Reaction R04621. No gene is listed for this step.
7) 7,8-Dihydroneopterin <=> 6-(Hydroxymethyl)-7,8-dihydropterin. 7,8-Dihydroneopterin <=> Glycolaldehyde + 6-(Hydroxymethyl)-7,8-dihydropterin (R03504, EC 4.1.2.25). Catalysed by 7,8-dihydroneopterin aldolase/epimerase/oxygenase: folB (AU39_15515).
8) 6-(Hydroxymethyl)-7,8-dihydropterin <=> 6-Hydroxymethyl-7,8-dihydropterin diphosphate. ATP + 6-(Hydroxymethyl)-7,8-dihydropterin <=> AMP + 6-Hydroxymethyl-7,8-dihydropterin diphosphate (R03503, EC 2.7.6.3). Catalysed by 2-amino-4-hydroxy-6-hydroxymethyldihydropteridine diphosphokinase: AU39_00935.
9) From the product of step 7: 6-(Hydroxymethyl)-7,8-dihydropterin <=> Dihydropteroate. 6-(Hydroxymethyl)-7,8-dihydropterin + 4-Aminobenzoate <=> Dihydropteroate + H2O (R03066, EC 2.5.1.15). Catalysed by dihydropteroate synthase: folP (AU39_16130).
10) From the product of step 8: 6-Hydroxymethyl-7,8-dihydropterin diphosphate <=> Dihydropteroate. 6-Hydroxymethyl-7,8-dihydropterin diphosphate + 4-Aminobenzoate <=> Diphosphate + Dihydropteroate (R03067, EC 2.5.1.15). Catalysed by dihydropteroate synthase: folP.
11) Dihydropteroate <=> Dihydrofolate. ATP + Dihydropteroate + L-Glutamate <=> ADP + Orthophosphate + Dihydrofolate (R02237, EC 6.3.2.12, 6.3.2.17). Catalysed by dihydrofolate synthase / folylpolyglutamate synthase: AU39_11885.
12) Dihydrofolate <=> Tetrahydrofolate. Tetrahydrofolate + NAD+ <=> Dihydrofolate + NADH + H+ (R00936, EC 1.5.1.3). Catalysed by dihydrofolate reductase: folA (AU39_00435). Alternatively: Tetrahydrofolate + NADP+ <=> Dihydrofolate + NADPH + H+ (R00939, EC 1.5.1.3). Catalysed by dihydrofolate reductase: folA.

De novo purine biosynthesis, PRPP + glutamine => IMP (module M00048, complete in this genome):
1) 5-Phospho-alpha-D-ribose 1-diphosphate + L-Glutamine <=> 5-Phosphoribosylamine. 5-Phosphoribosylamine + Diphosphate + L-Glutamate <=> L-Glutamine + 5-Phospho-alpha-D-ribose 1-diphosphate + H2O (R01072, EC 2.4.2.14). Catalysed by amidophosphoribosyltransferase: AU39_11865.
2) 5-Phosphoribosylamine <=> 5'-Phosphoribosylglycinamide. ATP + 5-Phosphoribosylamine + Glycine <=> ADP + Orthophosphate + 5'-Phosphoribosylglycinamide (R04144, EC 6.3.4.13). Catalysed by phosphoribosylamine---glycine ligase: AU39_20530.
3) 5'-Phosphoribosylglycinamide <=> 5'-Phosphoribosyl-N-formylglycinamide. 10-Formyltetrahydrofolate + 5'-Phosphoribosylglycinamide <=> Tetrahydrofolate + 5'-Phosphoribosyl-N-formylglycinamide (R04325, EC 2.1.2.2). Catalysed by phosphoribosylglycinamide formyltransferase 1: purN (AU39_12595). Alternatively: Formate + ATP + 5'-Phosphoribosylglycinamide <=> ADP + Orthophosphate + 5'-Phosphoribosyl-N-formylglycinamide (R06974, EC 6.3.1.21). Catalysed by phosphoribosylglycinamide formyltransferase 2: AU39_05790.
4) 5'-Phosphoribosyl-N-formylglycinamide <=> 2-(Formamido)-N1-(5'-phosphoribosyl)acetamidine. ATP + 5'-Phosphoribosyl-N-formylglycinamide + L-Glutamine + H2O <=> ADP + Orthophosphate + 2-(Formamido)-N1-(5'-phosphoribosyl)acetamidine + L-Glutamate (R04463, EC 6.3.5.3). Catalysed by phosphoribosylformylglycinamidine synthase: AU39_12905.
5) 2-(Formamido)-N1-(5'-phosphoribosyl)acetamidine <=> Aminoimidazole ribotide. ATP + 2-(Formamido)-N1-(5'-phosphoribosyl)acetamidine <=> ADP + Orthophosphate + Aminoimidazole ribotide (R04208, EC 6.3.3.1). Catalysed by phosphoribosylformylglycinamidine cyclo-ligase: AU39_12590.
6) Aminoimidazole ribotide <=> 5-Carboxyamino-1-(5-phospho-D-ribosyl)imidazole. ATP + Aminoimidazole ribotide + HCO3- <=> ADP + Orthophosphate + 5-Carboxyamino-1-(5-phospho-D-ribosyl)imidazole (R07404, EC 6.3.4.18). Catalysed by 5-(carboxyamino)imidazole ribonucleotide synthase: AU39_02620.
7) 5-Carboxyamino-1-(5-phospho-D-ribosyl)imidazole <=> 1-(5-Phospho-D-ribosyl)-5-amino-4-imidazolecarboxylate (R07405, EC 5.4.99.18). Catalysed by 5-(carboxyamino)imidazole ribonucleotide mutase: purE (AU39_02625).
8) 1-(5-Phospho-D-ribosyl)-5-amino-4-imidazolecarboxylate <=> 1-(5'-Phosphoribosyl)-5-amino-4-(N-succinocarboxamide)-imidazole. ATP + 1-(5-Phospho-D-ribosyl)-5-amino-4-imidazolecarboxylate + L-Aspartate <=> ADP + Orthophosphate + 1-(5'-Phosphoribosyl)-5-amino-4-(N-succinocarboxamide)-imidazole (R04591, EC 6.3.2.6). Catalysed by phosphoribosylaminoimidazole-succinocarboxamide synthase: AU39_12520.
9) 1-(5'-Phosphoribosyl)-5-amino-4-(N-succinocarboxamide)-imidazole <=> 1-(5'-Phosphoribosyl)-5-amino-4-imidazolecarboxamide. 1-(5'-Phosphoribosyl)-5-amino-4-(N-succinocarboxamide)-imidazole <=> Fumarate + 1-(5'-Phosphoribosyl)-5-amino-4-imidazolecarboxamide (R04559, EC 4.3.2.2). Catalysed by adenylosuccinate lyase: AU39_09420.
10) 1-(5'-Phosphoribosyl)-5-amino-4-imidazolecarboxamide <=> 1-(5'-Phosphoribosyl)-5-formamido-4-imidazolecarboxamide. 10-Formyltetrahydrofolate + 1-(5'-Phosphoribosyl)-5-amino-4-imidazolecarboxamide <=> Tetrahydrofolate + 1-(5'-Phosphoribosyl)-5-formamido-4-imidazolecarboxamide (R04560, EC 2.1.2.3). Catalysed by phosphoribosylaminoimidazolecarboxamide formyltransferase / IMP cyclohydrolase: purH (AU39_20535).
11) 1-(5'-Phosphoribosyl)-5-formamido-4-imidazolecarboxamide <=> IMP. IMP + H2O <=> 1-(5'-Phosphoribosyl)-5-formamido-4-imidazolecarboxamide (R01127, EC 3.5.4.10). Catalysed by phosphoribosylaminoimidazolecarboxamide formyltransferase / IMP cyclohydrolase: purH.

Pentose phosphate pathway (Pentose phosphate cycle) (module M00004, complete in this genome):
1) beta-D-Glucose 6-phosphate <=> D-Glucono-1,5-lactone 6-phosphate. beta-D-Glucose 6-phosphate + NADP+ <=> D-Glucono-1,5-lactone 6-phosphate + NADPH + H+ (R02736, EC 1.1.1.363, 1.1.1.49). Catalysed by glucose-6-phosphate 1-dehydrogenase: AU39_05770. Alternatively: beta-D-Glucose 6-phosphate + NAD+ <=> D-Glucono-1,5-lactone 6-phosphate + NADH + H+ (R10907, EC 1.1.1.363). Catalysed by glucose-6-phosphate 1-dehydrogenase: AU39_05770.
2) D-Glucono-1,5-lactone 6-phosphate <=> 6-Phospho-D-gluconate. D-Glucono-1,5-lactone 6-phosphate + H2O <=> 6-Phospho-D-gluconate (R02035, EC 3.1.1.31). Catalysed by 6-phosphogluconolactonase: AU39_03790.
3) 6-Phospho-D-gluconate <=> D-Ribulose 5-phosphate. 6-Phospho-D-gluconate + NADP+ <=> D-Ribulose 5-phosphate + CO2 + NADPH + H+ (R01528, EC 1.1.1.44). Catalysed by 6-phosphogluconate dehydrogenase: AU39_10505. Alternatively: 6-Phospho-D-gluconate + NAD+ <=> D-Ribulose 5-phosphate + CO2 + NADH + H+ (R10221, EC 1.1.1.343). Catalysed by 6-phosphogluconate dehydrogenase: AU39_10505.
4) D-Ribulose 5-phosphate <=> D-Xylulose 5-phosphate (R01529, EC 5.1.3.1). Catalysed by ribulose-phosphate 3-epimerase: AU39_17080, AU39_20040.
5) From the product of step 3: D-Ribulose 5-phosphate <=> D-Ribose 5-phosphate. D-Ribose 5-phosphate <=> D-Ribulose 5-phosphate (R01056, EC 5.3.1.6). Catalysed by ribose 5-phosphate isomerase A: AU39_14775.
6) D-Ribose 5-phosphate + D-Xylulose 5-phosphate <=> Sedoheptulose 7-phosphate + D-Glyceraldehyde 3-phosphate. Sedoheptulose 7-phosphate + D-Glyceraldehyde 3-phosphate <=> D-Ribose 5-phosphate + D-Xylulose 5-phosphate (R01641, EC 2.2.1.1). Catalysed by transketolase: AU39_11750, AU39_11755, AU39_12455, AU39_14840.
7) Sedoheptulose 7-phosphate + D-Glyceraldehyde 3-phosphate <=> D-Erythrose 4-phosphate + D-Fructose 6-phosphate (R08575, EC 2.2.1.2). Catalysed by transaldolase: AU39_00025, AU39_12450.
8) D-Erythrose 4-phosphate + D-Xylulose 5-phosphate <=> D-Fructose 6-phosphate + D-Glyceraldehyde 3-phosphate. D-Fructose 6-phosphate + D-Glyceraldehyde 3-phosphate <=> D-Erythrose 4-phosphate + D-Xylulose 5-phosphate (R01067, EC 2.2.1.1). Catalysed by transketolase: AU39_11750, AU39_11755, AU39_12455, AU39_14840.
9) D-Fructose 6-phosphate <=> alpha-D-Glucose 6-phosphate. alpha-D-Glucose 6-phosphate <=> D-Fructose 6-phosphate (R13199, EC 5.3.1.9). Catalysed by glucose-6-phosphate isomerase: pgi (AU39_20670).
10) alpha-D-Glucose 6-phosphate <=> beta-D-Glucose 6-phosphate (R02739, EC 5.1.3.15, 5.3.1.9). Catalysed by glucose-6-phosphate 1-epimerase: AU39_09145; glucose-6-phosphate isomerase: pgi.

Citrate cycle (TCA cycle, Krebs cycle) (module M00009, complete in this genome):
1) Acetyl-CoA + Oxaloacetate <=> Citrate. Citrate + CoA <=> Acetyl-CoA + H2O + Oxaloacetate (R00351, EC 2.3.3.1, 2.3.3.5). Catalysed by citrate synthase: gltA (AU39_03510); 2-methylcitrate synthase: AU39_01780.
